# Inositol phosphate metabolism - Priestia megaterium DSM 319
KEGG pathway bmd00562
Organism: Priestia megaterium DSM 319 (Prokaryotes > Bacteria > Bacilli > Priestia)
Projected from a reference pathway through KEGG orthologs, so not all of it need apply to this organism.
Class: Metabolism > Carbohydrate metabolism

Reactions
1D-myo-Inositol 3-phosphate => myo-Inositol. 1D-myo-Inositol 3-phosphate + H2O <=> myo-Inositol + Orthophosphate (R01187, EC 3.1.3.25). Catalysed by myo-inositol-1(or 4)-monophosphatase: suhB (BMD_1338).
Inositol 1-phosphate => myo-Inositol. Inositol 1-phosphate + H2O <=> myo-Inositol + Orthophosphate (R01185, EC 3.1.3.25). Catalysed by myo-inositol-1(or 4)-monophosphatase: suhB.
myo-Inositol <=> 2,4,6/3,5-Pentahydroxycyclohexanone. myo-Inositol + NAD+ <=> 2,4,6/3,5-Pentahydroxycyclohexanone + NADH + H+ (R01183, EC 1.1.1.18). Catalysed by myo-inositol 2-dehydrogenase / D-chiro-inositol 1-dehydrogenase: iolG (BMD_0491), iolG (BMD_3461).
2,4,6/3,5-Pentahydroxycyclohexanone <=> 3D-3,5/4-Trihydroxycyclohexane-1,2-dione. 2,4,6/3,5-Pentahydroxycyclohexanone <=> 3D-3,5/4-Trihydroxycyclohexane-1,2-dione + H2O (R02782, EC 4.2.1.44). Catalysed by inosose dehydratase: BMD_0495, BMD_3471, BMD_3623.
3D-3,5/4-Trihydroxycyclohexane-1,2-dione => 5-Deoxy-D-glucuronate. 3D-3,5/4-Trihydroxycyclohexane-1,2-dione + H2O <=> 5-Deoxy-D-glucuronate (R08603, EC 3.7.1.22). Catalysed by 3D-(3,5/4)-trihydroxycyclohexane-1,2-dione acylhydrolase (decyclizing): iolD (BMD_0494), iolD (BMD_3466).
5-Deoxy-D-glucuronate <=> 2-Deoxy-5-keto-D-gluconic acid (R08503, EC 5.3.1.30). Catalysed by 5-deoxy-glucuronate isomerase: iolB (BMD_0497), iolB (BMD_3465).
2-Deoxy-5-keto-D-gluconic acid => 2-Deoxy-5-keto-D-gluconic acid 6-phosphate. 2-Deoxy-5-keto-D-gluconic acid + ATP <=> 2-Deoxy-5-keto-D-gluconic acid 6-phosphate + ADP (R05661, EC 2.7.1.92). Catalysed by 5-dehydro-2-deoxygluconokinase: iolC (BMD_0492), iolC (BMD_3464).
2-Deoxy-5-keto-D-gluconic acid 6-phosphate => Glycerone phosphate + 3-Oxopropanoate. 2-Deoxy-5-keto-D-gluconic acid 6-phosphate <=> 3-Oxopropanoate + Glycerone phosphate (R05378, EC 4.1.2.29). Catalysed by 6-phospho-5-dehydro-2-deoxy-D-gluconate aldolase: fba (BMD_3468).
3-Oxopropanoate => Acetyl-CoA. 3-Oxopropanoate + CoA + NAD+ <=> Acetyl-CoA + CO2 + NADH + H+ (R00705, EC 1.2.1.18, 1.2.1.27). Catalysed by malonate-semialdehyde dehydrogenase (acetylating) / methylmalonate-semialdehyde dehydrogenase: mmsA (BMD_0493), mmsA (BMD_1655), mmsA (BMD_3463), mmsA (BMD_4404).
3-Oxopropanoate => Acetyl-CoA. 3-Oxopropanoate + CoA + NADP+ <=> Acetyl-CoA + CO2 + NADPH + H+ (R00706, EC 1.2.1.18). Catalysed by malonate-semialdehyde dehydrogenase (acetylating) / methylmalonate-semialdehyde dehydrogenase: mmsA.
Glycerone phosphate => D-Glyceraldehyde 3-phosphate. D-Glyceraldehyde 3-phosphate <=> Glycerone phosphate (R01015, EC 5.3.1.1). Catalysed by triosephosphate isomerase (TIM): tpiA (BMD_5036).
myo-Inositol 4-phosphate => myo-Inositol. myo-Inositol 4-phosphate + H2O <=> myo-Inositol + Orthophosphate (R01186, EC 3.1.3.25). Catalysed by myo-inositol-1(or 4)-monophosphatase: suhB.
1D-chiro-Inositol <=> 1-Keto-D-chiro-inositol. 1D-chiro-Inositol + NAD+ <=> 1-Keto-D-chiro-inositol + NADH + H+ (R09951, EC 1.1.1.369). Catalysed by myo-inositol 2-dehydrogenase / D-chiro-inositol 1-dehydrogenase: iolG.
1-Keto-D-chiro-inositol <=> 2,4,6/3,5-Pentahydroxycyclohexanone (R09952, EC 5.3.99.11). Catalysed by 2-keto-myo-inositol isomerase: iolI (BMD_3469).
scyllo-Inositol <=> 2,4,6/3,5-Pentahydroxycyclohexanone. scyllo-Inositol + NADP+ <=> 2,4,6/3,5-Pentahydroxycyclohexanone + NADPH + H+ (R09954, EC 1.1.1.371, 1.1.1.-). Catalysed by scyllo-inositol 2-dehydrogenase (NADP+): BMD_2681; scyllo-inositol 2-dehydrogenase (NADP+): BMD_0989.

Compounds on the reference map, across all species
Acetyl-CoA; D-Glucose 6-phosphate; Glycerone phosphate; D-Glyceraldehyde 3-phosphate; myo-Inositol; D-Glucuronate; 3-Oxopropanoate; 1,2-Diacyl-sn-glycerol; 2,4,6/3,5-Pentahydroxycyclohexanone; Inositol 1-phosphate; 1-Phosphatidyl-D-myo-inositol; Phytic acid; 1D-myo-Inositol 1,4-bisphosphate; 1D-myo-Inositol 1,3,4-trisphosphate; D-myo-Inositol 1,4,5-trisphosphate; 1D-myo-Inositol 1,3,4,5-tetrakisphosphate; 1-Phosphatidyl-1D-myo-inositol 4-phosphate; 1D-myo-Inositol 1,3,4,5,6-pentakisphosphate; myo-Inositol 4-phosphate; D-Bornesitol; L-Bornesitol; 1D-myo-Inositol 3-phosphate; D-myo-Inositol 1,3-bisphosphate; D-myo-Inositol 3,4-bisphosphate; 3D-3,5/4-Trihydroxycyclohexane-1,2-dione; 1D-myo-Inositol 1,3,4,6-tetrakisphosphate; 1D-myo-Inositol 3,4,5,6-tetrakisphosphate; 1-Phosphatidyl-1D-myo-inositol 3-phosphate; D-myo-Inositol 1,2,4,5,6-pentakisphosphate; Inositol 1,2,3,5,6-pentakisphosphate; 1-Phosphatidyl-D-myo-inositol 4,5-bisphosphate; Phosphatidylinositol-3,4,5-trisphosphate; scyllo-Inositol; 2-Deoxy-5-keto-D-gluconic acid; 2-Deoxy-5-keto-D-gluconic acid 6-phosphate; 1-Phosphatidyl-1D-myo-inositol 3,4-bisphosphate; 1D-myo-Inositol 1,4,5,6-tetrakisphosphate; 1-Phosphatidyl-1D-myo-inositol 3,5-bisphosphate; 1-Phosphatidyl-1D-myo-inositol 5-phosphate; 5-Deoxy-D-glucuronate; 1D-chiro-Inositol; 1-Keto-D-chiro-inositol
